Pathway: Sphingolipid metabolism - Cutibacterium acnes 266
KEGG pathway paw00600
Organism: Cutibacterium acnes 266 (Prokaryotes > Bacteria > Actinomycetota > Cutibacterium)
Projected from a reference pathway through KEGG orthologs, so not all of it need apply to this organism.
Class: Metabolism > Lipid metabolism

Reactions:
  Lactosylceramide => Glucosylceramide. Lactosylceramide + H2O <=> Glucosylceramide + D-Galactose (R03355, EC 3.2.1.23). Catalysed by beta-galactosidase: lacZ1 (PAZ_c17710).
  Gangliotriaosylceramide-II3 sulfate => Lactosylceramide sulfate. Gangliotriaosylceramide-II3 sulfate + H2O <=> Lactosylceramide sulfate + N-Acetyl-D-galactosamine (R12963, EC 3.2.1.52). Catalysed by hexosaminidase: nahA (PAZ_c00680).
  GM4 => Galactosylceramide. Galactosylceramide + N-Acetylneuraminate <=> GM4 + H2O (R04018, EC 3.2.1.18). Catalysed by sialidase-1: PAZ_c07290, nanA (PAZ_c07300), nedA (PAZ_c16480).
  Globoside => alpha-D-Galactosyl-(1->4)-beta-D-galactosyl-(1->4)-beta-D-glucosyl-(1<->1)-ceramide. alpha-D-Galactosyl-(1->4)-beta-D-galactosyl-(1->4)-beta-D-glucosyl-(1<->1)-ceramide + N-Acetyl-D-galactosamine <=> Globoside + H2O (R04184, EC 3.2.1.52). Catalysed by hexosaminidase: nahA.
  N-Acetyl-D-galactosaminyl-(N-acetylneuraminyl)-D-galactosyl-D-glucosylceramide => GM3. N-Acetyl-D-galactosaminyl-(N-acetylneuraminyl)-D-galactosyl-D-glucosylceramide + H2O <=> GM3 + N-Acetyl-D-galactosamine (R04586, EC 3.2.1.52). Catalysed by hexosaminidase: nahA.
  GM3 => Lactosylceramide. Lactosylceramide + N-Acetylneuraminate <=> GM3 + H2O (R03491, EC 3.2.1.18). Catalysed by sialidase-1: PAZ_c07290, nanA, nedA.
  GA2 => Lactosylceramide. GA2 + H2O <=> Lactosylceramide + N-Acetyl-D-galactosamine (R03492, EC 3.2.1.52). Catalysed by hexosaminidase: nahA.
